Biosynthesis of unsaturated fatty acids in Saccharomyces cerevisiae S288C
Subsystem of The Consensus Genome-Scale Metabolic Model of Yeast (hongzhonglu/digital_cell_course), a genome-scale metabolic model of Saccharomyces cerevisiae S288C. It holds 32 reactions and 6 genes.

1. peroxisomal acyl-CoA thioesterase, EC 3.1.2.2
   decanoyl-CoA + H2O → CoA + decanoate + H+  (peroxisome)
   Genes: TES1 [YJR019C]
   Evidence: PMID 10092594

2. peroxisomal acyl-CoA thioesterase, EC 3.1.2.2
   H2O + lauroyl-CoA → CoA + H+ + laurate  (peroxisome)
   Genes: TES1 [YJR019C]
   Evidence: PMID 10092594

3. peroxisomal acyl-CoA thioesterase, EC 3.1.2.2
   H2O + palmitoyl-CoA → CoA + H+ + palmitate  (peroxisome)
   Genes: TES1 [YJR019C]
   Evidence: PMID 10092594

4. peroxisomal acyl-CoA thioesterase, EC 3.1.2.2
   H2O + myristoyl-CoA → CoA + H+ + myristate  (peroxisome)
   Genes: TES1 [YJR019C]
   Evidence: PMID 10092594

5. peroxisomal acyl-CoA thioesterase, EC 3.1.2.2
   H2O + stearoyl-CoA → CoA + H+ + stearate  (peroxisome)
   Genes: TES1 [YJR019C]
   Evidence: PMID 10092594

6. peroxisomal acyl-CoA thioesterase, EC 3.1.2.2
   H2O + octanoyl-CoA → CoA + H+ + octanoate  (peroxisome)
   Genes: TES1 [YJR019C]
   Evidence: PMID 10092594

7. enoyl-ACP reductase (butanoyl-ACP), EC 1.3.1.104
   H+ + NADPH + trans-but-2-enoyl-ACP → NADP(+) + butanoyl-ACP  (mitochondrion)
   Genes: ETR1 [YBR026C]
   Evidence: PMID 11509667

8. enoyl-ACP reductase (hexanoyl-ACP), EC 1.3.1.104
   H+ + NADPH + trans-hex-2-enoyl-ACP → NADP(+) + hexanoyl-ACP  (mitochondrion)
   Genes: ETR1 [YBR026C]
   Evidence: PMID 11509667

9. enoyl-ACP reductase (octanoyl-ACP), EC 1.3.1.104
   H+ + NADPH + trans-oct-2-enoyl-ACP → NADP(+) + octanoyl-ACP  (mitochondrion)
   Genes: ETR1 [YBR026C]
   Evidence: PMID 11509667

10. elongase I (3-oxotetradecanoyl-CoA), EC 2.3.1.199
   lauroyl-CoA + malonyl-CoA + H+ → CO2 + CoA + 3-oxotetradecanoyl-CoA  (endoplasmic reticulum membrane)
   Genes: ELO1 [YJL196C]
   Evidence: PMID 22345606

11. B-ketoacyl-CoA reductase ((S)-3-hydroxytetradecanoyl-CoA), EC 1.1.1.330
   H+ + 3-oxotetradecanoyl-CoA + NADPH → NADP(+) + (S)-3-hydroxytetradecanoyl-CoA  (endoplasmic reticulum membrane)
   Genes: IFA38 [YBR159W]
   Evidence: PMID 22345606

12. B-ketoacyl-CoA reductase (3-hydroxyoctadecanoyl-CoA), EC 1.1.1.330
   H+ + 3-oxooctadecanoyl-CoA + NADPH → NADP(+) + 3-hydroxyoctadecanoyl-CoA  (endoplasmic reticulum membrane)
   Genes: IFA38 [YBR159W]
   Evidence: PMID 22345606

13. B-ketoacyl-CoA reductase (3-hydroxyicosanoyl-CoA), EC 1.1.1.330
   H+ + 3-oxoicosanoyl-CoA + NADPH → NADP(+) + 3-hydroxyicosanoyl-CoA  (endoplasmic reticulum membrane)
   Genes: IFA38 [YBR159W]
   Evidence: PMID 22345606

14. B-ketoacyl-CoA reductase (3-hydroxydocosanoyl-CoA), EC 1.1.1.330
   H+ + 3-oxodocosanoyl-CoA + NADPH → NADP(+) + 3-hydroxydocosanoyl-CoA  (endoplasmic reticulum membrane)
   Genes: IFA38 [YBR159W]
   Evidence: PMID 22345606

15. B-ketoacyl-CoA reductase (3-hydroxytetracosanoyl-CoA), EC 1.1.1.330
   H+ + 3-oxotetracosanoyl-CoA + NADPH → NADP(+) + 3-hydroxytetracosanoyl-CoA  (endoplasmic reticulum membrane)
   Genes: IFA38 [YBR159W]
   Evidence: PMID 22345606
   Note: MetaNetX ID curated (PR #220)

16. B-ketoacyl-CoA reductase ((S)-3-hydroxyhexacosanoyl-CoA), EC 1.1.1.330
   H+ + 3-oxohexacosanoyl-CoA + NADPH → NADP(+) + (S)-3-hydroxyhexacosanoyl-CoA  (endoplasmic reticulum membrane)
   Genes: IFA38 [YBR159W]
   Evidence: PMID 22345606

17. trans-2-enoyl-CoA reductase (n-C14:0CoA), EC 1.3.1.93
   H+ + NADPH + trans-tetradec-2-enoyl-CoA → myristoyl-CoA + NADP(+)  (endoplasmic reticulum membrane)
   Genes: TSC13 [YDL015C]
   Evidence: PMID 22345606

18. elongase I (3-oxopalmitoyl-CoA), EC 2.3.1.199
   malonyl-CoA + H+ + myristoyl-CoA → CO2 + CoA + 3-oxopalmitoyl-CoA  (endoplasmic reticulum membrane)
   Genes: ELO1 [YJL196C]
   Evidence: PMID 22345606

19. B-ketoacyl-CoA reductase ((S)-3-hydroxypalmitoyl-CoA), EC 1.1.1.330
   H+ + 3-oxopalmitoyl-CoA + NADPH → NADP(+) + (S)-3-hydroxypalmitoyl-CoA  (endoplasmic reticulum membrane)
   Genes: IFA38 [YBR159W]
   Evidence: PMID 22345606

20. trans-2-enoyl-CoA reductase (n-C16:0CoA), EC 1.3.1.93
   H+ + NADPH + trans-hexadec-2-enoyl-CoA → palmitoyl-CoA + NADP(+)  (endoplasmic reticulum membrane)
   Genes: TSC13 [YDL015C]
   Evidence: PMID 22345606

21. palmitoyl-CoA desaturase (n-C16:0CoA -> n-C16:1CoA), ER membrane, EC 1.14.19.1
   H+ + palmitoyl-CoA + oxygen + NADH → 2 H2O + palmitoleoyl-CoA(4-) + NAD  (endoplasmic reticulum membrane)
   Genes: OLE1 [YGL055W]
   Evidence: PMID 22345606

22. trans-2-enoyl-CoA reductase (n-C18:0CoA), EC 1.3.1.93
   H+ + NADPH + trans-octadec-2-enoyl-CoA → stearoyl-CoA + NADP(+)  (endoplasmic reticulum membrane)
   Genes: TSC13 [YDL015C]
   Evidence: PMID 22345606

23. stearoyl-CoA desaturase (n-C18:0CoA -> n-C18:1CoA), ER membrane, EC 1.14.19.1
   H+ + stearoyl-CoA + oxygen + NADH → 2 H2O + NAD + oleoyl-CoA  (endoplasmic reticulum membrane)
   Genes: OLE1 [YGL055W]
   Evidence: PMID 22345606

24. trans-2-enoyl-CoA reductase (n-C20:0CoA), EC 1.3.1.93
   H+ + NADPH + trans-icos-2-enoyl-CoA → icosanoyl-CoA + NADP(+)  (endoplasmic reticulum membrane)
   Genes: TSC13 [YDL015C]
   Evidence: PMID 22345606

25. trans-2-enoyl-CoA reductase (n-C22:0CoA), EC 1.3.1.93
   H+ + NADPH + trans-docos-2-enoyl-CoA → docosanoyl-CoA + NADP(+)  (endoplasmic reticulum membrane)
   Genes: TSC13 [YDL015C]
   Evidence: PMID 22345606

26. trans-2-enoyl-CoA reductase (n-C24:0CoA), EC 1.3.1.93
   H+ + NADPH + trans-tetracos-2-enoyl-CoA → tetracosanoyl-CoA + NADP(+)  (endoplasmic reticulum membrane)
   Genes: TSC13 [YDL015C]
   Evidence: PMID 22345606

27. trans-2-enoyl-CoA reductase (n-C26:0CoA), EC 1.3.1.93
   H+ + NADPH + trans-hexacos-2-enoyl-CoA → NADP(+) + hexacosanoyl-CoA  (endoplasmic reticulum membrane)
   Genes: TSC13 [YDL015C]
   Evidence: PMID 22345606

28. peroxisomal acyl-CoA thioesterase (4:0), EC 3.1.2.2
   H2O + butanoyl-CoA → CoA + 5 H+ + butyrate  (peroxisome)
   Genes: TES1 [YJR019C]
   Evidence: PMID 16490786
   Note: model.S(608,926) curated (PR #222)

29. peroxisomal acyl-CoA thioesterase (6:0), EC 3.1.2.2
   H2O + hexanoyl-CoA → CoA + 5 H+ + hexanoate  (peroxisome)
   Genes: TES1 [YJR019C]
   Evidence: PMID 16490786
   Note: model.S(608,927) curated (PR #222)

30. peroxisomal acyl-CoA thioesterase (16:1), EC 3.1.2.2
   H2O + palmitoleoyl-CoA(4-) → CoA + H+ + palmitoleate  (peroxisome)
   Genes: TES1 [YJR019C]
   Evidence: PMID 16490786

31. peroxisomal acyl-CoA thioesterase (18:1), EC 3.1.2.2
   H2O + oleoyl-CoA → CoA + H+ + oleate  (peroxisome)
   Genes: TES1 [YJR019C]
   Evidence: PMID 16490786

32. palmitoyl-CoA hydrolase, EC 3.1.2.-, 3.1.2.2
   H2O + trans-2,cis-9-octadecadienoyl-CoA → CoA + H+ + (9Z,12Z)-octadecadienoate  (cytoplasm)
   Note: metabolites observed in metabolomics data (PR #156)

Genes: TES1, ETR1, ELO1, IFA38, TSC13, OLE1